Starch and sucrose metabolism in Homo sapiens
Subsystem of humanGEM (SysBioChalmers/EnzymeConstrained_humanModels), a genome-scale metabolic model of Homo sapiens. It holds 41 reactions and 33 genes.

1. HMR_4122, EC 1.1.1.22
   H2O + 2 NAD+ + UDP-glucose -> 3 H+ + 2 NADH + UDP-glucuronate  (cytosol)
   Genes: UGDH
   Evidence: PMID 9737970, 9850599

2. HMR_4837, EC 3.2.1.28
   H2O + trehalose -> 2 glucose  (extracellular)
   Genes: TREH or PGGHG
   Evidence: PMID 5125320, 8222277, 8773341, 9427547

3. HMR_9727, EC 2.4.1.11
   UDP-glucose -> UDP + glycogen  (cytosol)
   Genes: GYS1 or GYS2 or PPP1R3C or PPP1R3B or ENSG00000285343

4. HMR_8568, EC 3.2.1.1
   H2O + maltodecaose -> fructose + maltononaose  (cytosol)
   Genes: LYZL1 or AMY1B or AMY1C or AMY1A or AMY2B or AMY2A

5. Alpha-Amylase (HMR_8570), EC 3.2.1.1
   2 H2O + maltononaose -> 2 fructose + maltoheptaose  (cytosol)
   Genes: LYZL1 or AMY1B or AMY1C or AMY1A or AMY2B or AMY2A

6. Alpha-Amylase (HMR_8572), EC 3.2.1.1
   H2O + maltoheptaose -> fructose + maltohexaose  (cytosol)
   Genes: LYZL1 or AMY1B or AMY1C or AMY1A or AMY2B or AMY2A

7. Alpha-Amylase (HMR_8574), EC 3.2.1.1
   H2O + maltohexaose -> fructose + maltopentaose  (cytosol)
   Genes: LYZL1 or AMY1B or AMY1C or AMY1A or AMY2B or AMY2A

8. Alpha-Amylase (HMR_8576), EC 3.2.1.1
   H2O + maltopentaose -> fructose + maltotetraose  (cytosol)
   Genes: LYZL1 or AMY1B or AMY1C or AMY1A or AMY2B or AMY2A

9. Alpha-Amylase (HMR_8578), EC 3.2.1.1
   H2O + maltotetraose -> fructose + maltotriose  (cytosol)
   Genes: LYZL1 or AMY1B or AMY1C or AMY1A or AMY2B or AMY2A

10. HMR_8591, EC 3.2.1.20
   H2O + maltotriose -> glucose + maltose  (cytosol)
   Genes: GANC or MGAM or ENSG00000282607

11. Alpha-Amylase (HMR_8582), EC 3.2.1.1
   H2O + maltose -> 2 fructose  (cytosol)
   Genes: LYZL1 or AMY1B or AMY1C or AMY1A or AMY2B or AMY2A

12. HMR_8587, EC 3.2.1.20
   H2O + maltose -> 2 glucose  (cytosol)
   Genes: GANC or MGAM or ENSG00000282607

13. Alpha-Amylase (HMR_8580), EC 3.2.1.1
   H2O + maltotriose -> fructose + maltose  (cytosol)
   Genes: LYZL1 or AMY1B or AMY1C or AMY1A or AMY2B or AMY2A

14. HMR_8569, EC 3.2.1.1
   H2O + maltodecaose -> glucose + maltononaose  (extracellular)
   Genes: LYZL1 or AMY1B or AMY1C or AMY1A or AMY2B or AMY2A

15. Alpha-Amylase (HMR_8571), EC 3.2.1.1
   2 H2O + maltononaose -> 2 glucose + maltoheptaose  (extracellular)
   Genes: LYZL1 or AMY1B or AMY1C or AMY1A or AMY2B or AMY2A

16. Alpha-Amylase (HMR_8573), EC 3.2.1.1
   H2O + maltoheptaose -> glucose + maltohexaose  (extracellular)
   Genes: LYZL1 or AMY1B or AMY1C or AMY1A or AMY2B or AMY2A

17. Alpha-Amylase (HMR_8575), EC 3.2.1.1
   H2O + maltohexaose -> glucose + maltopentaose  (extracellular)
   Genes: LYZL1 or AMY1B or AMY1C or AMY1A or AMY2B or AMY2A

18. Alpha-Amylase (HMR_8577), EC 3.2.1.1
   H2O + maltopentaose -> glucose + maltotetraose  (extracellular)
   Genes: LYZL1 or AMY1B or AMY1C or AMY1A or AMY2B or AMY2A

19. Alpha-Amylase (HMR_8579), EC 3.2.1.1
   H2O + maltotetraose -> glucose + maltotriose  (extracellular)
   Genes: LYZL1 or AMY1B or AMY1C or AMY1A or AMY2B or AMY2A

20. HMR_8581, EC 3.2.1.1
   H2O + maltotriose -> glucose + maltose  (extracellular)
   Genes: LYZL1 or AMY1B or AMY1C or AMY1A or AMY2B or AMY2A

21. HMR_3989, EC 3.2.1.20
   H2O + maltose -> 2 glucose  (extracellular)
   Genes: CAPN3 or GAA or GANC or MGAM or ENSG00000282607
   Evidence: PMID 1885588, 2141837, 3128290, 6362728, 7358666

22. HMR_8592, EC 3.2.1.20
   H2O + maltotriose -> glucose + maltose  (lysosome)
   Genes: GAA

23. HMR_8589, EC 3.2.1.20
   H2O + maltose -> 2 glucose  (lysosome)
   Genes: GAA

24. HMR_8583, EC 3.2.1.3
   8 H2O + starch structure 1 -> 8 glucose + starch structure 2  (extracellular)
   Genes: MGAM or ENSG00000282607

25. HMR_8584, EC 3.2.1.10
   H2O + starch structure 2 -> glucose + maltose  (extracellular)
   Genes: SI

26. Alpha-Amylase, Extracellular (Glygn2 -> Glygn4) (AMY2e), EC 3.2.1.1
   8 H2O + glycogenin G4G7 -> 8 glucose + Glycogen, Structure 4 (Glycogenin-1,6-{2[1,4-Glc], [1,4-Glc]})  (extracellular)
   Genes: (SLC7A9 and SLC3A1) or SLC3A2 or AMY1B or AMY1C or AMY1A or AMY2B or AMY2A

27. Oligo-1, 6-Glucosidase (Glygn4 -> Glygn5), Extracellular (O16G1e), EC 3.2.1.10
   H2O + Glycogen, Structure 4 (Glycogenin-1,6-{2[1,4-Glc], [1,4-Glc]}) -> glucose + Glycogen, Structure 5 (Glycogenin-2[1,4-Glc])  (extracellular)
   Genes: SI

28. Glucoamylase, Extracellular (Glygn5 -> Malt) (GAMYe), EC 3.2.1.3
   H2O + Glycogen, Structure 5 (Glycogenin-2[1,4-Glc]) -> maltose + Tyr-194 Of Apo-Glycogenin Protein (Primer For Glycogen Synthesis)  (extracellular)
   Genes: MGAM or ENSG00000282607
   Evidence: PMID 3143729

29. Alpha, Alpha-Trehalase (TREH), EC 3.2.1.28
   H2O + trehalose -> 2 glucose  (cytosol)
   Genes: TREH or PGGHG

30. UDPglucose Pyrophosphohydrolase (r0093), EC 3.6.1.45
   H2O + UDP-glucose -> 2 H+ + UMP + glucose-1-phosphate  (extracellular)
   Genes: ENPP3 or ENPP1
   Evidence: PMID 11579996, 11946484, 12429023, 12846830, 1315502, 2822037, 2848456, 3001038, 4403504, 7532398, 7860751, 8001561

31. HMR_5395, EC 2.4.1.186
   glycogenin + 8 UDP-glucose -> glycogenin G8 + 8 UDP  (cytosol)
   Genes: GYG2 or GYG1
   Evidence: PMID 12133002, 4475632, 5810070

32. HMR_5396, EC 2.4.1.11
   glycogenin G8 + 3 UDP-glucose -> glycogenin G11 + 3 UDP  (cytosol)
   Genes: GYG2 or GYS1 or GYS2 or GYG1
   Evidence: PMID 12133002, 4475632, 5810070

33. HMR_5397, EC 2.4.1.18
   glycogenin G11 -> glycogenin G4G7  (cytosol)
   Genes: GBE1
   Evidence: PMID 12133002, 4475632, 5810070

34. HMR_5398, EC 2.4.1.1
   glycogenin G4G7 + 3 Pi -> 3 glucose-1-phosphate + glycogenin G4G4  (cytosol)
   Genes: PYGM or PYGL or PYGB
   Evidence: PMID 12133002, 4475632, 5810070

35. 3-Phospho-D-Glyceroyl-Phosphate:Alpha-D-Glucose-1-Phosphate 6-Phosphotransferase (HMR_8585), EC 2.7.1.106
   1,3-bisphospho-D-glycerate + glucose-1-phosphate -> 3-phospho-D-glycerate + glucose-1,6-bisphosphate  (cytosol)
   Genes: PGM2L1

36. HMR_5399, EC 2.4.1.25
   glycogenin G4G4 -> glycogenin G7G1  (cytosol)
   Genes: AGL
   Evidence: PMID 12133002, 4475632, 5810070

37. HMR_5400, EC 3.2.1.33
   glycogenin G7G1 + H2O -> glucose + glycogenin G7  (cytosol)
   Genes: AGL
   Evidence: PMID 12133002, 4475632, 5810070

38. HMR_5401, EC 2.4.1.1
   glycogenin G7 + 7 Pi -> 7 glucose-1-phosphate + glycogenin  (cytosol)
   Genes: PYGM or PYGL or PYGB
   Evidence: PMID 12133002, 4475632, 5810070

39. Glycogen Phosphorylase (Amyls -> Glc-D) (GLPASE2), EC 2.4.1.1
   glycogenin G7 + 7 H2O -> 7 glucose + Tyr-194 Of Apo-Glycogenin Protein (Primer For Glycogen Synthesis)  (cytosol)
   Genes: PYGM or PYGL or PYGB
   Evidence: PMID 3346228

40. Glycogenin Self-Glucosylation (GGNG)
   8 UDP-glucose + Tyr-194 Of Apo-Glycogenin Protein (Primer For Glycogen Synthesis) -> glycogenin + 8 H+ + 8 UDP  (cytosol)
   Genes: (GYG2 and GYS2) or (GYS2 and GYG1) or (GYS1 and GYG1) or (GYG2 and GYS1)
   Evidence: PMID 15238248, 8602861, 9857012

41. Glycogen Debranching Enzyme (GLDBRAN), EC 3.2.1.33
   glycogenin G4G4 + H2O -> glucose + glycogenin G7  (cytosol)
   Genes: AGL
   Evidence: PMID 1374391